AGORA2 Escherichia coli p0305293 10: Others
Organism: Escherichia coli p0305293 10
4 reactions and 4 genes.

reaction | equation | compartment | EC | gene rule | PMID
Carnityl-CoA dehydratse | L-Carnitinyl-CoA <-> crotonobetainyl-CoA + H2O | cytosol | 4.2.1.149 | ECP030529310_RS21935 | -
2,3-dihydroxybenzoate adenylate synthase | 2,3-Dihydroxybenzoate + ATP + H+ -> (2,3-Dihydroxybenzoyl)adenylate + Diphosphate | cytosol | 2.7.7.58 | ECP030529310_RS19340 | -
NADPH protein-disulfide oxidoreductase | NADP+ + Protein dithiol <-> H+ + NADPH + Protein disulfide | cytosol | - | ECP030529310_RS01730 | -
Peptide-methionine thioredoxin-disulfide S-oxidoreductase | H2O + Peptide-L-methionine + Oxidized thioredoxin <-> Peptide-L-methionine (R)-S-oxide + Reduced thioredoxin | cytosol | - | ECP030529310_RS13175 | -